Chlorocyclohexane and chlorobenzene degradation in Zygosaccharomyces rouxii (strain ATCC 2623 / CBS 732 / NBRC 1130 / NCYC 568 / NRRL Y-229)
Subsystem of Path2Models BMID000000140682, a genome-scale metabolic model of Zygosaccharomyces rouxii (strain ATCC 2623 / CBS 732 / NBRC 1130 / NCYC 568 / NRRL Y-229). It holds 2 reactions and 1 gene.
The model assigns no subsystems; reactions are grouped by the KEGG pathway of their KEGG reaction, so a group may be only a fragment of its pathway. Arrows are two-way because the pipeline did not curate directions.

- H2O + 2,5-dichloro-trans-dienelactone <-> H(+) + 2,5-dichloro-4-oxohex-2-enedioate(2-) in the intracellular. 4-carboxymethylenebut-2-en-4-olide lactonohydrolase (EC 3.1.1.45), encoded by ZYRO0A08162g. KEGG R06835.
- H2O + cis-2-chloro-4-carboxylatomethylenebut-2-en-1,4-olide <-> H(+) + 2-chloromaleylacetate in the intracellular. R05511 (EC 3.1.1.45), encoded by ZYRO0A08162g. KEGG R05511.